One subsystem of SRR9220429.asm1 (Gibbons-Lab/2021_microbiome_course_data), a genome-scale metabolic model of an organism or community that the file does not name: 7 reactions and 15 genes.
The model file names no subsystems; reactions are grouped by the subsystem or pathway that their identifiers have in BiGG, VMH, KEGG or MetaCyc, so a group may be only a fragment of its pathway.

1. Cytochrome-c oxidase (2 protons translocated) periplasm, EC 1.9.3.1
   2 Ferrocytochrome C [cytosol] + 4 H+ [cytosol] + 0.5 O2 [cytosol] → 2 Ferricytochrome c [cytosol] + H2O [cytosol] + 2 H+ [periplasm]
   Genes: k141_2635_43 and k141_2635_44

2. Cytochrome b Cytochrome c electron transfer
   Ferricytochrome c + Ferrocytochrome c C42H53FeN8O6S2 ⇌ Ferricytochrome b + Ferrocytochrome C  (cytosol)
   Genes: k141_2162_2

3. Cytochrome b Menaquinone oxidoreductase
   2 Ferricytochrome b [cytosol] + Menaquinol 8 [cytosol] → 2 Ferrocytochrome c C42H53FeN8O6S2 [cytosol] + 2 H+ [periplasm] + Menaquinone 8 [cytosol]
   Genes: k141_1840_46

4. Menaquinone:FAD oxidoreductase
   FADH2 + Menaquinone 8 → FAD + Menaquinol 8  (cytosol)
   Genes: k141_1783_2 or k141_1840_18 or k141_501_94

5. Menaquinone cytochrome oxidoreductase (periplasmic) 3 proton translocated / 2e-
   2 Ferricytochrome c [cytosol] + H+ [cytosol] + Menaquinol 8 [cytosol] → 2 Ferrocytochrome C [cytosol] + 3 H+ [periplasm] + Menaquinone 8 [cytosol]
   Genes: k141_2008_49

6. Formate Dehydrogenase (menaquinone-8) (periplasm) 2 protons, EC 1.2.2.1
   Formate [periplasm] + 3 H+ [cytosol] + Menaquinone 8 [cytosol] → CO2 [periplasm] + 2 H+ [periplasm] + Menaquinol 8 [cytosol]
   Genes: k141_97_18 and k141_97_19

7. Hydrogenase (menaquinone8: 2 protons)
   Hydrogen [cytosol] + 2 H+ [cytosol] + Menaquinone 8 [cytosol] → 2 H+ [extracellular space] + Menaquinol 8 [cytosol]
   Genes: k141_2569_54 and k141_2569_73 and k141_2569_74 and k141_2594_29 and k141_310_65

Subsystem: Energy Metabolism